Path2Models BMID000000141252: Dioxin degradation
Organism: Clostridium novyi (strain NT)
2 reactions and 1 gene.
The model assigns no subsystems; reactions are grouped by the KEGG pathway of their KEGG reaction, so a group may be only a fragment of its pathway. Arrows are two-way because the pipeline did not curate directions.

1. 4-Oxalocrotonate carboxy-lyase, EC 4.1.1.77
   H(+) + (3E)-2-oxohex-3-enedioate ⇌ CO(2) + 2-Hydroxy-2,4-pentadienoate  (intracellular)

2. acetaldehyde:NAD+ oxidoreductase (CoA-acetylating), EC 1.2.1.10
   H(+) + NADH(2-) + acetyl-CoA(4-) ⇌ CoA + acetaldehyde + NAD(+)  (intracellular)
   Genes: MetaCyc_GH98_2052_MONOMER